Polycyclic aromatic hydrocarbon degradation in Chloroflexus aurantiacus (strain ATCC 29366 / DSM 635 / J-10-fl)
Subsystem of Path2Models BMID000000140966, a genome-scale metabolic model of Chloroflexus aurantiacus (strain ATCC 29366 / DSM 635 / J-10-fl). It holds 1 reaction.
The model assigns no subsystems; reactions are grouped by the KEGG pathway of their KEGG reaction, so a group may be only a fragment of its pathway. Arrows are two-way because the pipeline did not curate directions.

1. Protocatechuate:oxygen 3,4-oxidoreductase (decyclizing) (MNXR4119_i), EC 1.13.11.3
   2 H(+) + 3-carboxy-cis,cis-muconate(3-) <-> 3,4-dihydroxybenzoate + dioxygen  (intracellular)